A KEGG organism pathway
Organism: Metarhizium acridum (Eukaryotes > Fungi > Ascomycetes > Sordariomycetes) (part 3 of 3)
Genes are placed on KEGG's reference pathway by orthology. The organism may not use every step.

## Further reactions
* Phosphatidylethanolamine <=> 1,2-Diacyl-sn-glycerol. CDP-ethanolamine + 1,2-Diacyl-sn-glycerol <=> CMP + Phosphatidylethanolamine (R02057, EC 2.7.8.1). Catalysed by ethanolaminephosphotransferase: EPT1_1 (19245182), J3458_015508 (19253090).
* ADP <=> ATP. ATP + NDP <=> ADP + Nucleoside triphosphate (R00331, EC 2.7.4.6). Catalysed by nucleoside-diphosphate kinase: ndk1_1 (19252177).
* L-Ornithine <=> L-Glutamate 5-semialdehyde. L-Ornithine + 2-Oxoglutarate <=> L-Glutamate 5-semialdehyde + L-Glutamate (R00667, EC 2.6.1.13). Catalysed by ornithine--oxo-acid transaminase: CAR2 (19249308), J3458_020251 (19249719).
* L-Glutamate 5-semialdehyde <=> L-Glutamyl 5-phosphate. L-Glutamate 5-semialdehyde + Orthophosphate + NADP+ <=> L-Glutamyl 5-phosphate + NADPH + H+ (R03313, EC 1.2.1.41). Catalysed by glutamate-5-semialdehyde dehydrogenase: PRO2 (19248133).
* L-Ornithine <=> Putrescine. L-Ornithine <=> Putrescine + CO2 (R00670, EC 4.1.1.17). Catalysed by ornithine decarboxylase: SPE1_1 (19250340).
* N-Methylputrescine <=> 1-Methylpyrrolinium. N-Methylputrescine + Oxygen + H+ <=> 1-Methylpyrrolinium + Hydrogen peroxide + Ammonia (R04027, EC 1.4.3.21). Catalysed by primary-amine oxidase: J3458_022481, J3458_012907, J3458_002150, J3458_021087, J3458_020895.
* sn-Glycerol 3-phosphate <=> Glycerone phosphate. sn-Glycerol 3-phosphate + NAD+ <=> Glycerone phosphate + NADH + H+ (R00842, EC 1.1.1.8). Catalysed by glycerol-3-phosphate dehydrogenase (NAD+): GPD1_1 (19248269).
* sn-Glycerol 3-phosphate <=> Glycerone phosphate. sn-Glycerol 3-phosphate + FAD <=> Glycerone phosphate + FADH2 (R00848, EC 1.1.5.3). Catalysed by glycerol-3-phosphate dehydrogenase: GUT2_3 (90962602).
* sn-Glycerol 3-phosphate <=> 1-Acyl-sn-glycerol 3-phosphate. sn-Glycerol 3-phosphate + Acyl-CoA <=> 1-Acyl-sn-glycerol 3-phosphate + CoA (R00851, EC 2.3.1.15). Catalysed by glycerol-3-phosphate O-acyltransferase / dihydroxyacetone phosphate acyltransferase: SCT1_1 (19246951).
* D-Ribulose 5-phosphate <=> D-Xylulose 5-phosphate (R01529, EC 5.1.3.1). Catalysed by ribulose-phosphate 3-epimerase: RPE1 (19247362).
* 4-Hydroxy-3-polyprenylbenzoate <=> 3,4-Dihydroxy-5-polyprenylbenzoate. 4-Hydroxy-3-polyprenylbenzoate + 2 Reduced [2Fe-2S] ferredoxin + Oxygen + 2 H+ <=> 3,4-Dihydroxy-5-polyprenylbenzoate + 2 Oxidized [2Fe-2S] ferredoxin + H2O (R08770, EC 1.14.15.45). Catalysed by 4-hydroxy-3-polyprenylbenzoate 5-hydroxylase / 2-methoxy-6-polyprenylphenol 4-hydroxylase: COQ6_1 (19253117).
* 3,4-Dihydroxy-5-polyprenylbenzoate <=> 3-Methoxy-4-hydroxy-5-polyprenylbenzoate. 3,4-Dihydroxy-5-polyprenylbenzoate + S-Adenosyl-L-methionine <=> 3-Methoxy-4-hydroxy-5-polyprenylbenzoate + S-Adenosyl-L-homocysteine (R08771, EC 2.1.1.114). Catalysed by polyprenyldihydroxybenzoate methyltransferase / 3-demethylubiquinol 3-O-methyltransferase: COQ3 (19247765).
* 3-Methoxy-4-hydroxy-5-polyprenylbenzoate <=> 2-Polyprenyl-6-methoxyphenol. 3-Methoxy-4-hydroxy-5-polyprenylbenzoate <=> 2-Polyprenyl-6-methoxyphenol + CO2 (R08772, EC 4.1.1.130). Catalysed by 4-hydroxy-3-methoxy-5-polyprenylbenzoate decarboxylase: COQ4_1 (19251905).
* 2-Polyprenyl-6-methoxyphenol <=> 2-Polyprenyl-6-methoxy-1,4-benzoquinone. 2-Polyprenyl-6-methoxyphenol + Oxygen <=> 2-Polyprenyl-6-methoxy-1,4-benzoquinone + H2O (R08773, EC 1.14.13.-). Catalysed by 4-hydroxy-3-polyprenylbenzoate 5-hydroxylase / 2-methoxy-6-polyprenylphenol 4-hydroxylase: COQ6_1.
* 2-Polyprenyl-6-methoxy-1,4-benzoquinone <=> 2-Polyprenyl-3-methyl-6-methoxy-1,4-benzoquinone. 2-Polyprenyl-6-methoxy-1,4-benzoquinone + S-Adenosyl-L-methionine <=> 2-Polyprenyl-3-methyl-6-methoxy-1,4-benzoquinone + S-Adenosyl-L-homocysteine (R08774). Catalysed by 2-methoxy-6-polyprenyl-1,4-benzoquinol methylase: COQ5_1.
* 2-Polyprenyl-3-methyl-6-methoxy-1,4-benzoquinone <=> 2-Polyprenyl-3-methyl-5-hydroxy-6-methoxy-1,4-benzoquinone. 2-Polyprenyl-3-methyl-6-methoxy-1,4-benzoquinone + Reduced acceptor + Oxygen <=> 2-Polyprenyl-3-methyl-5-hydroxy-6-methoxy-1,4-benzoquinone + Acceptor + H2O (R08775, EC 1.14.13.-). Catalysed by 3-demethoxyubiquinol 3-hydroxylase: COQ7_1.
* 2-Polyprenyl-3-methyl-5-hydroxy-6-methoxy-1,4-benzoquinone <=> Ubiquinone. 2-Polyprenyl-3-methyl-5-hydroxy-6-methoxy-1,4-benzoquinone + S-Adenosyl-L-methionine <=> Ubiquinone + S-Adenosyl-L-homocysteine (R08781, EC 2.1.1.64). Catalysed by polyprenyldihydroxybenzoate methyltransferase / 3-demethylubiquinol 3-O-methyltransferase: COQ3.
* 2-Polyprenyl-3-methyl-6-methoxy-1,4-benzoquinone <=> 2-Polyprenyl-3-methyl-5-hydroxy-6-methoxy-1,4-benzoquinone. 2-Polyprenyl-3-methyl-6-methoxy-1,4-benzoquinone + NADH + Oxygen <=> 2-Polyprenyl-3-methyl-5-hydroxy-6-methoxy-1,4-benzoquinone + NAD+ + H2O (R13408, EC 1.14.13.253). Catalysed by 3-demethoxyubiquinone 3-hydroxylase (NADH): COQ7_1.
* D-Fructose 6-phosphate <=> D-Fructose 1,6-bisphosphate. ATP + D-Fructose 6-phosphate <=> ADP + D-Fructose 1,6-bisphosphate (R00756, EC 2.7.1.11). Catalysed by 6-phosphofructokinase 1: PFK1_3 (19249209).
* D-Fructose 1,6-bisphosphate <=> Glycerone phosphate + D-Glyceraldehyde 3-phosphate (R01068, EC 4.1.2.13). Catalysed by fructose-bisphosphate aldolase, class II: FBA1_1 (19253185).
* D-Glyceraldehyde 3-phosphate <=> Glycerone phosphate (R01015, EC 5.3.1.1). Catalysed by triosephosphate isomerase (TIM): TPI1_1 (19244712), J3458_004463 (19245496).
* D-Glyceraldehyde 3-phosphate <=> 3-Phospho-D-glyceroyl phosphate. D-Glyceraldehyde 3-phosphate + Orthophosphate + NAD+ <=> 3-Phospho-D-glyceroyl phosphate + NADH + H+ (R01061, EC 1.2.1.12). Catalysed by glyceraldehyde 3-phosphate dehydrogenase (phosphorylating): GPD1_4 (19253895).
* D-Glyceraldehyde 3-phosphate + D-Fructose 6-phosphate <=> D-Erythrose 4-phosphate + D-Xylulose 5-phosphate. D-Fructose 6-phosphate + D-Glyceraldehyde 3-phosphate <=> D-Erythrose 4-phosphate + D-Xylulose 5-phosphate (R01067, EC 2.2.1.1). Catalysed by transketolase: TKL1 (19245456).
* D-Glyceraldehyde 3-phosphate + Sedoheptulose 7-phosphate <=> D-Xylulose 5-phosphate + D-Ribose 5-phosphate. Sedoheptulose 7-phosphate + D-Glyceraldehyde 3-phosphate <=> D-Ribose 5-phosphate + D-Xylulose 5-phosphate (R01641, EC 2.2.1.1). Catalysed by transketolase: TKL1.
* D-Ribose 5-phosphate <=> 5-Phospho-alpha-D-ribose 1-diphosphate. ATP + D-Ribose 5-phosphate <=> AMP + 5-Phospho-alpha-D-ribose 1-diphosphate (R01049, EC 2.7.6.1). Catalysed by ribose-phosphate pyrophosphokinase: PRS4_1 (19247064), PRS5_1 (19247884), PRS1_1 (19252502).
* D-Ribose 5-phosphate <=> D-Ribulose 5-phosphate (R01056, EC 5.3.1.6). Catalysed by ribose 5-phosphate isomerase A: RKI1 (19252465); ribose 5-phosphate isomerase B: DERI1_1 (19245495).
* D-Glyceraldehyde 3-phosphate + Sedoheptulose 7-phosphate <=> D-Erythrose 4-phosphate + D-Fructose 6-phosphate. Sedoheptulose 7-phosphate + D-Glyceraldehyde 3-phosphate <=> D-Erythrose 4-phosphate + D-Fructose 6-phosphate (R08575, EC 2.2.1.2). Catalysed by transaldolase: J3458_019646 (19245715), TAL1_3 (19249162).
* D-Fructose 6-phosphate <=> D-Fructose 1,6-bisphosphate. D-Fructose 1,6-bisphosphate + H2O <=> D-Fructose 6-phosphate + Orthophosphate (R00762, EC 3.1.3.11). Catalysed by fructose-1,6-bisphosphatase I: FBP1_1 (19254150).
* L-2-Aminoadipate <=> 2-Oxoadipate. L-2-Aminoadipate + 2-Oxoglutarate <=> 2-Oxoadipate + L-Glutamate (R01939, EC 2.6.1.39). Catalysed by aromatic amino acid aminotransferase I / 2-aminoadipate transaminase: ARO8_1.
* 2-Oxoadipate <=> Glutaryl-CoA. 2-Oxoadipate + CoA + NAD+ <=> Glutaryl-CoA + CO2 + NADH + H+ (R01933, EC 1.2.1.-). Catalysed by dihydrolipoyl dehydrogenase: LPD1_2, LPD1_1; 2-oxoglutarate dehydrogenase E2 component (dihydrolipoamide succinyltransferase): KGD2_1.
* Glutaryl-CoA <=> Crotonoyl-CoA. Glutaryl-CoA + Electron-transferring flavoprotein <=> Crotonoyl-CoA + Reduced electron-transferring flavoprotein + CO2 (R02488, EC 1.3.8.6). Catalysed by glutaryl-CoA dehydrogenase: J3458_021697 (19245801).
* L-2-Aminoadipate <=> L-2-Aminoadipate adenylate. L-2-Aminoadipate + ATP <=> L-2-Aminoadipate adenylate + Diphosphate (R03098, EC 1.2.1.95). Catalysed by L-2-aminoadipate reductase: LYS2_8 (19253986).
* L-2-Aminoadipate adenylate <=> alpha-Aminoadipoyl-S-acyl enzyme. L-2-Aminoadipate adenylate + Holo-Lys2 <=> alpha-Aminoadipoyl-S-acyl enzyme + AMP (R04863, EC 1.2.1.95). Catalysed by L-2-aminoadipate reductase: LYS2_8.
* alpha-Aminoadipoyl-S-acyl enzyme <=> L-2-Aminoadipate 6-semialdehyde. alpha-Aminoadipoyl-S-acyl enzyme + NADPH + H+ <=> L-2-Aminoadipate 6-semialdehyde + Holo-Lys2 + NADP+ (R04390, EC 1.2.1.95). Catalysed by L-2-aminoadipate reductase: LYS2_8.
* N6-(L-1,3-Dicarboxypropyl)-L-lysine <=> L-Lysine. N6-(L-1,3-Dicarboxypropyl)-L-lysine + NAD+ + H2O <=> L-Lysine + 2-Oxoglutarate + NADH + H+ (R00715, EC 1.5.1.7). Catalysed by saccharopine dehydrogenase (NAD+, L-lysine forming): LYS1_6 (19254001).
* L-2-Aminoadipate 6-semialdehyde <=> N6-(L-1,3-Dicarboxypropyl)-L-lysine. N6-(L-1,3-Dicarboxypropyl)-L-lysine + NADP+ + H2O <=> L-Glutamate + L-2-Aminoadipate 6-semialdehyde + NADPH + H+ (R02315, EC 1.5.1.10). Catalysed by saccharopine dehydrogenase (NADP+, L-glutamate forming): LYS9_1 (19245701).
* Cephalosporin C <=> (7R)-7-(5-Carboxy-5-oxopentanoyl)aminocephalosporinate. Cephalosporin C + H2O + Oxygen <=> (7R)-7-(5-Carboxy-5-oxopentanoyl)aminocephalosporinate + Ammonia + Hydrogen peroxide (R07400, EC 1.4.3.3). Catalysed by D-amino-acid oxidase: DAO1_1 (19245748), J3458_000778 (19249069), IFG3_1 (19251878).
* S-Adenosyl-L-methionine <=> S-Adenosylmethioninamine. S-Adenosyl-L-methionine + H+ <=> S-Adenosylmethioninamine + CO2 (R00178, EC 4.1.1.50). Catalysed by S-adenosylmethionine decarboxylase: SPE2 (19249436).
* L-Arginine <=> Urea + L-Ornithine. L-Arginine + H2O <=> L-Ornithine + Urea (R00551, EC 3.5.3.1). Catalysed by arginase: CAR1_2 (19246239).
* Urea <=> Urea-1-carboxylate. ATP + Urea + HCO3- <=> ADP + Orthophosphate + Urea-1-carboxylate (R00774, EC 6.3.4.6). Catalysed by urea/guanidine carboxylase: J3458_014298 (19253413).
* Prephenate <=> 3-(4-Hydroxyphenyl)pyruvate. Prephenate + NADP+ <=> 3-(4-Hydroxyphenyl)pyruvate + CO2 + NADPH + H+ (R01730, EC 1.3.1.13). Catalysed by prephenate dehydrogenase (NADP+): TYR1 (19245977).
* Isocitrate <=> 2-Oxoglutarate. Isocitrate + NAD+ <=> 2-Oxoglutarate + CO2 + NADH + H+ (R00709, EC 1.1.1.41). Catalysed by isocitrate dehydrogenase (NAD+): IDH1 (19251791), IDH2_2 (19252090).
* (S)-Malate <=> Fumarate. (S)-Malate <=> Fumarate + H2O (R01082, EC 4.2.1.2). Catalysed by fumarate hydratase, class II: FUM1 (19245200).
* D-Glucose 1-phosphate <=> ADP-glucose. ADP-glucose + H2O <=> AMP + D-Glucose 1-phosphate (R00951, EC 3.6.1.21). Catalysed by ADP-sugar diphosphatase: J3458_020950 (19248684).
* D-Glucose 1-phosphate <=> alpha-D-Glucose 6-phosphate (R00959, EC 5.4.2.2). Catalysed by phosphoglucomutase: PGM2 (19247524).
* alpha-D-Glucose 6-phosphate <=> beta-D-Glucose 6-phosphate (R02739, EC 5.1.3.15, 5.3.1.9). Catalysed by glucose-6-phosphate 1-epimerase: J3458_020429 (19251953); glucose-6-phosphate isomerase: PGI1_2 (19244591).
* beta-D-Glucose 6-phosphate <=> D-Glucono-1,5-lactone 6-phosphate. beta-D-Glucose 6-phosphate + NADP+ <=> D-Glucono-1,5-lactone 6-phosphate + NADPH + H+ (R02736, EC 1.1.1.363, 1.1.1.49). Catalysed by glucose-6-phosphate 1-dehydrogenase: ZWF1_2 (90963253).
* D-Glucono-1,5-lactone 6-phosphate <=> 6-Phospho-D-gluconate. D-Glucono-1,5-lactone 6-phosphate + H2O <=> 6-Phospho-D-gluconate (R02035, EC 3.1.1.31). Catalysed by 6-phosphogluconolactonase: SOL1_1 (19247997).
* 6-Phospho-D-gluconate <=> D-Ribulose 5-phosphate. 6-Phospho-D-gluconate + NADP+ <=> D-Ribulose 5-phosphate + CO2 + NADPH + H+ (R01528, EC 1.1.1.44). Catalysed by 6-phosphogluconate dehydrogenase: J3458_013390 (19247540), GND1 (19249584).
* 6-Phospho-D-gluconate <=> D-Ribulose 5-phosphate. 6-Phospho-D-gluconate + NAD+ <=> D-Ribulose 5-phosphate + CO2 + NADH + H+ (R10221, EC 1.1.1.343). Catalysed by 6-phosphogluconate dehydrogenase: J3458_013390, GND1.
* beta-D-Glucose 6-phosphate <=> D-Glucono-1,5-lactone 6-phosphate. beta-D-Glucose 6-phosphate + NAD+ <=> D-Glucono-1,5-lactone 6-phosphate + NADH + H+ (R10907, EC 1.1.1.363). Catalysed by glucose-6-phosphate 1-dehydrogenase: ZWF1_2.
* alpha-D-Glucose 6-phosphate <=> beta-D-Fructose 6-phosphate (R02740, EC 5.3.1.9). Catalysed by glucose-6-phosphate isomerase: PGI1_2.
* alpha-D-Glucose 6-phosphate <=> D-Fructose 6-phosphate (R13199, EC 5.3.1.9). Catalysed by glucose-6-phosphate isomerase: PGI1_2.
* D-Glucose 1-phosphate <=> D-Glucose 6-phosphate (R08639, EC 5.4.2.2). Catalysed by phosphoglucomutase: PGM2.
* D-Glucose 6-phosphate <=> D-Glucose. ATP + D-Glucose <=> ADP + D-Glucose 6-phosphate (R00299, EC 2.7.1.1). Catalysed by hexokinase: hxk1_1 (19247286), NAG5_1 (19247807), hxk1_3 (90962753), J3458_019820 (90963836).
* D-Glucono-1,5-lactone <=> D-Gluconic acid. D-Glucono-1,5-lactone + H2O <=> D-Gluconic acid (R01519, EC 3.1.1.17). Catalysed by gluconolactonase: J3458_022110 (19247258), J3458_021756 (19253654).
* D-Gluconic acid <=> 6-Phospho-D-gluconate. ATP + D-Gluconic acid <=> ADP + 6-Phospho-D-gluconate (R01737, EC 2.7.1.12). Catalysed by gluconokinase: J3458_014423 (19245544), J3458_003238 (19251394).
* D-Glucose 6-phosphate <=> D-Fructose 6-phosphate (R00771, EC 5.3.1.9). Catalysed by glucose-6-phosphate isomerase: PGI1_2.
* D-Glucose 6-phosphate <=> 1D-myo-Inositol 3-phosphate (R07324, EC 5.5.1.4). Catalysed by myo-inositol-1-phosphate synthase: INO1_1 (19248616).
* 1D-myo-Inositol 3-phosphate <=> myo-Inositol. 1D-myo-Inositol 3-phosphate + H2O <=> myo-Inositol + Orthophosphate (R01187, EC 3.1.3.25). Catalysed by myo-inositol-1(or 4)-monophosphatase: J3458_020453 (19251097).
* myo-Inositol <=> 2,4,6/3,5-Pentahydroxycyclohexanone. myo-Inositol + NAD+ <=> 2,4,6/3,5-Pentahydroxycyclohexanone + NADH + H+ (R01183, EC 1.1.1.18). Catalysed by myo-inositol 2-dehydrogenase / D-chiro-inositol 1-dehydrogenase: J3458_000897 (19245878).
* Starch <=> D-Glucose 1-phosphate. Starch + Orthophosphate <=> Amylose + D-Glucose 1-phosphate (R02111, EC 2.4.1.1). Catalysed by glycogen phosphorylase: GPH1_1 (19252394); glycogen debranching enzyme: GDB1_1 (19248271).
* alpha,alpha-Trehalose <=> D-Glucose. alpha,alpha-Trehalose + H2O <=> 2 D-Glucose (R00010, EC 3.2.1.28). Catalysed by alpha,alpha-trehalase: NTH1_1 (19250501), J3458_008700 (19252123); alpha,alpha-trehalase: ATH1_1 (19250594).
* L-Homoserine <=> O-Succinyl-L-homoserine. Succinyl-CoA + L-Homoserine <=> CoA + O-Succinyl-L-homoserine (R01777, EC 2.3.1.46). Catalysed by homoserine O-acetyltransferase/O-succinyltransferase: J3458_019131 (19252144).
* O-Succinyl-L-homoserine <=> Succinate + L-Cystathionine. O-Succinyl-L-homoserine + L-Cysteine <=> L-Cystathionine + Succinate (R03260, EC 2.5.1.48). Catalysed by cystathionine gamma-synthase: STR2 (19244432), J3458_004558 (19245420).
* Succinate <=> Succinyl-CoA. GTP + Succinate + CoA <=> GDP + Orthophosphate + Succinyl-CoA (R00432, EC 6.2.1.4). Catalysed by succinyl-CoA synthetase alpha subunit: LSC1_2 (19246288); succinyl-CoA synthetase beta subunit: J3458_014443 (19246799), LSC2_1 (19254059).
* Succinate <=> Succinyl-CoA. ITP + Succinate + CoA <=> IDP + Orthophosphate + Succinyl-CoA (R00727, EC 6.2.1.4). Catalysed by succinyl-CoA synthetase alpha subunit: LSC1_2; succinyl-CoA synthetase beta subunit: J3458_014443, LSC2_1.
* Succinate <=> Fumarate. Quinone + Succinate <=> Hydroquinone + Fumarate (R02164, EC 1.3.5.1). Catalysed by succinate dehydrogenase (ubiquinone) flavoprotein subunit: SDH1 (19245372); succinate dehydrogenase (ubiquinone) iron-sulfur subunit: SDH2_1 (19253642); succinate dehydrogenase (ubiquinone) membrane anchor subunit: SDH4 (19251799).
* L-Threonine <=> Glycine. L-Threonine <=> Glycine + Acetaldehyde (R00751, EC 4.1.2.48). Catalysed by threonine aldolase: J3458_020326 (19248429), J3458_005419 (19248601), J3458_008694 (19252119).
* L-Threonine <=> 2-Oxobutanoate. L-Threonine <=> 2-Oxobutanoate + Ammonia (R00996, EC 4.3.1.19). Catalysed by threonine dehydratase: J3458_005662, ILV1_1; L-serine/L-threonine ammonia-lyase: CHA1_6, CHA1_2.
* Fe-coproporphyrin III <=> Coproporphyrin III. Fe-coproporphyrin III + 2 H+ <=> Coproporphyrin III + Fe2+ (R11329, EC 4.99.1.9). Catalysed by protoporphyrin/coproporphyrin ferrochelatase: HEM15_3.
* Aminofructose 6-phosphate <=> Iminoerythrose 4-phosphate. Aminofructose 6-phosphate + D-Ribose 5-phosphate <=> Iminoerythrose 4-phosphate + Sedoheptulose 7-phosphate (R06590, EC 2.2.1.1). Catalysed by transketolase: TKL1.
* Cadaverine <=> 5-Aminopentanal. Cadaverine + H2O + Oxygen <=> 5-Aminopentanal + Ammonia + Hydrogen peroxide (R06740, EC 1.4.3.21). Catalysed by primary-amine oxidase: J3458_022481, J3458_012907, J3458_002150, J3458_021087, J3458_020895.
* AMP <=> ADP. ADP + H2O <=> AMP + Orthophosphate (R00122, EC 3.6.1.5). Catalysed by Golgi apyrase: YND1_1.
* AMP <=> ADP. ATP + AMP <=> 2 ADP (R00127, EC 2.7.4.3). Catalysed by adenylate kinase: ADK1 (19253072); adenylate kinase: FAP7_1 (19246705).
* AMP <=> IMP. AMP + H2O <=> IMP + Ammonia (R00181, EC 3.5.4.6). Catalysed by AMP deaminase: AMD1_1 (19253385).
* IMP <=> 1-(5'-Phosphoribosyl)-5-formamido-4-imidazolecarboxamide. IMP + H2O <=> 1-(5'-Phosphoribosyl)-5-formamido-4-imidazolecarboxamide (R01127, EC 3.5.4.10). Catalysed by phosphoribosylaminoimidazolecarboxamide formyltransferase / IMP cyclohydrolase: ADE17 (19247388).
* IMP <=> Xanthosine 5'-phosphate. IMP + NAD+ + H2O <=> Xanthosine 5'-phosphate + NADH + H+ (R01130, EC 1.1.1.205). Catalysed by IMP dehydrogenase: IMD1_2 (19250513).
* Xanthosine 5'-phosphate <=> Xanthosine. Xanthosine 5'-phosphate + H2O <=> Xanthosine + Orthophosphate (R02719, EC 3.1.3.5). Catalysed by 5'/3'-nucleotidase: J3458_014449 (19246794).
* AMP <=> ADP. Nucleoside triphosphate + AMP <=> NDP + ADP (R00333, EC 2.7.4.10). Catalysed by nucleoside-triphosphate--adenylate kinase: ADK2_1 (19248328).
* Sulfate <=> Adenylyl sulfate. ATP + Sulfate <=> Diphosphate + Adenylyl sulfate (R00529, EC 2.7.7.4). Catalysed by sulfate adenylyltransferase: MET3_1 (19249646).
* L-Asparagine <=> L-Aspartate. ATP + L-Aspartate + L-Glutamine + H2O <=> AMP + Diphosphate + L-Asparagine + L-Glutamate (R00578, EC 6.3.5.4). Catalysed by asparagine synthase (glutamine-hydrolysing): ASN1_1 (19245477).
* N-Acetylornithine <=> L-Ornithine. N-Acetylornithine + H2O <=> Acetate + L-Ornithine (R00669, EC 3.5.1.16). Catalysed by acetylornithine deacetylase: J3458_020549 (19254004).
* (S)-Lactate <=> Pyruvate. (S)-Lactate + NAD+ <=> Pyruvate + NADH + H+ (R00703, EC 1.1.1.27). Catalysed by L-lactate dehydrogenase: J3458_021167 (19252268), J3458_021195 (90964207).
* Ethanol <=> Acetaldehyde. Ethanol + NADP+ <=> Acetaldehyde + NADPH + H+ (R00746, EC 1.1.1.2). Catalysed by alcohol dehydrogenase (NADP+): J3458_011787 (19246640), J3458_013392 (19247542), J3458_006943 (19253840).
* Ethanol <=> Acetaldehyde. Ethanol + NAD+ <=> Acetaldehyde + NADH + H+ (R00754, EC 1.1.1.1). Catalysed by S-(hydroxymethyl)glutathione dehydrogenase / alcohol dehydrogenase: FDH1_2 (19248224), FDH1_1 (90962425); alcohol dehydrogenase, propanol-preferring: ADH1 (19247869), J3458_019551 (19252417).
* 5-Phosphoribosylamine <=> 5-Phospho-alpha-D-ribose 1-diphosphate. 5-Phosphoribosylamine + Diphosphate + L-Glutamate <=> L-Glutamine + 5-Phospho-alpha-D-ribose 1-diphosphate + H2O (R01072, EC 2.4.2.14). Catalysed by amidophosphoribosyltransferase: J3458_019636 (19245709).
* L-Leucine <=> 4-Methyl-2-oxopentanoate. L-Leucine + 2-Oxoglutarate <=> 4-Methyl-2-oxopentanoate + L-Glutamate (R01090, EC 2.6.1.42). Catalysed by branched-chain amino acid aminotransferase: J3458_011624, BAT2_1, J3458_016850, J3458_022207, J3458_012637, J3458_015140.
* Butanoyl-CoA <=> Crotonoyl-CoA. Butanoyl-CoA + FAD <=> FADH2 + Crotonoyl-CoA (R01175, EC 1.3.3.6, 1.3.8.7). Catalysed by acyl-CoA oxidase: J3458_016478; acyl-CoA dehydrogenase: J3458_001353 (19248234), J3458_000792 (19249081); short-chain 2-methylacyl-CoA dehydrogenase: J3458_001253 (19248309).
* alpha-D-Glucose <=> beta-D-Glucose (R01602, EC 5.1.3.3). Catalysed by aldose 1-epimerase: J3458_018919 (19246220), J3458_000180 (19249965).
* beta-D-Glucose <=> beta-D-Glucose 6-phosphate. ATP + beta-D-Glucose <=> ADP + beta-D-Glucose 6-phosphate (R01600, EC 2.7.1.1). Catalysed by hexokinase: hxk1_1, NAG5_1, hxk1_3, J3458_019820.
* Apo-[acyl-carrier protein] <=> Acyl-carrier protein. CoA + Apo-[acyl-carrier protein] <=> Adenosine 3',5'-bisphosphate + Acyl-carrier protein (R01625, EC 2.7.8.7). Catalysed by holo-[acyl-carrier protein] synthase: J3458_002209 (19252398).
* alpha-D-Glucose <=> alpha-D-Glucose 6-phosphate. ATP + alpha-D-Glucose <=> ADP + alpha-D-Glucose 6-phosphate (R01786, EC 2.7.1.1). Catalysed by hexokinase: hxk1_1, NAG5_1, hxk1_3, J3458_019820.
* Homoisocitrate <=> 2-Oxoadipate. Homoisocitrate + NAD+ <=> 2-Oxoadipate + CO2 + NADH + H+ (R01934, EC 1.1.1.87). Catalysed by homoisocitrate dehydrogenase: LYS12_1 (19246186).
* 2-Hexaprenyl-3-methyl-5-hydroxy-6-methoxy-1,4-benzoquinone <=> Ubiquinone-6. 2-Hexaprenyl-3-methyl-5-hydroxy-6-methoxy-1,4-benzoquinone + S-Adenosyl-L-methionine <=> Ubiquinone-6 + S-Adenosyl-L-homocysteine (R02175, EC 2.1.1.64). Catalysed by polyprenyldihydroxybenzoate methyltransferase / 3-demethylubiquinol 3-O-methyltransferase: COQ3.
* N-Acetylornithine <=> N-Acetyl-L-glutamate 5-semialdehyde. N-Acetylornithine + 2-Oxoglutarate <=> N-Acetyl-L-glutamate 5-semialdehyde + L-Glutamate (R02283, EC 2.6.1.11). Catalysed by acetylornithine aminotransferase: ARG8 (19250072).
* Prunasin <=> Mandelonitrile. Prunasin + H2O <=> Mandelonitrile + D-Glucose (R02558, EC 3.2.1.21). Catalysed by beta-glucosidase: J3458_004530, J3458_001717, CEL3B_1, J3458_006964, BGL1_2.
* Prunasin <=> Amygdalin. Prunasin + D-Glucose <=> Amygdalin + H2O (R02985, EC 3.2.1.21). Catalysed by beta-glucosidase: J3458_004530, J3458_001717, CEL3B_1, J3458_006964, BGL1_2.
* (S)-3-Hydroxybutanoyl-CoA <=> Crotonoyl-CoA. (S)-3-Hydroxybutanoyl-CoA <=> Crotonoyl-CoA + H2O (R03026, EC 4.2.1.17). Catalysed by enoyl-CoA hydratase: J3458_007151 (19244942), J3458_019123 (19252149).
* (S)-2-Methylbutanoyl-CoA <=> 2-Methylbut-2-enoyl-CoA. (S)-2-Methylbutanoyl-CoA + Acceptor <=> 2-Methylbut-2-enoyl-CoA + Reduced acceptor (R03172, EC 1.3.8.5, 1.3.8.7). Catalysed by acyl-CoA dehydrogenase: J3458_001353, J3458_000792; short-chain 2-methylacyl-CoA dehydrogenase: J3458_001253.
* Links (S)-2-Methylbutanoyl-CoA and CoA. (S)-2-Methylbutanoyl-CoA + Enzyme N6-(dihydrolipoyl)lysine <=> CoA + [Dihydrolipoyllysine-residue (2-methylpropanoyl)transferase] S-(2-methylbutanoyl)dihydrolipoyllysine (R03174, EC 2.3.1.168). Catalysed by 2-oxoisovalerate dehydrogenase E2 component (dihydrolipoyl transacylase): J3458_003236 (19251393).
* 5-Phosphoribosylamine <=> 5'-Phosphoribosylglycinamide. ATP + 5-Phosphoribosylamine + Glycine <=> ADP + Orthophosphate + 5'-Phosphoribosylglycinamide (R04144, EC 6.3.4.13). Catalysed by phosphoribosylamine--glycine ligase / phosphoribosylformylglycinamidine cyclo-ligase: ade1_2 (19251958).
* 5'-Phosphoribosylglycinamide <=> 5'-Phosphoribosyl-N-formylglycinamide. 10-Formyltetrahydrofolate + 5'-Phosphoribosylglycinamide <=> Tetrahydrofolate + 5'-Phosphoribosyl-N-formylglycinamide (R04325, EC 2.1.2.2). Catalysed by phosphoribosylglycinamide formyltransferase: ade5_1 (19250338).
* 5'-Phosphoribosyl-N-formylglycinamide <=> 2-(Formamido)-N1-(5'-phosphoribosyl)acetamidine. ATP + 5'-Phosphoribosyl-N-formylglycinamide + L-Glutamine + H2O <=> ADP + Orthophosphate + 2-(Formamido)-N1-(5'-phosphoribosyl)acetamidine + L-Glutamate (R04463, EC 6.3.5.3). Catalysed by phosphoribosylformylglycinamidine synthase: ADE6 (19246065).
* 2-(Formamido)-N1-(5'-phosphoribosyl)acetamidine <=> Aminoimidazole ribotide. ATP + 2-(Formamido)-N1-(5'-phosphoribosyl)acetamidine <=> ADP + Orthophosphate + Aminoimidazole ribotide (R04208, EC 6.3.3.1). Catalysed by phosphoribosylamine--glycine ligase / phosphoribosylformylglycinamidine cyclo-ligase: ade1_2.
* 1-(5-Phospho-D-ribosyl)-5-amino-4-imidazolecarboxylate <=> Aminoimidazole ribotide. 1-(5-Phospho-D-ribosyl)-5-amino-4-imidazolecarboxylate <=> Aminoimidazole ribotide + CO2 (R04209, EC 4.1.1.21). Catalysed by phosphoribosylaminoimidazole carboxylase: J3458_000133 (19244336).
* 1-(5-Phospho-D-ribosyl)-5-amino-4-imidazolecarboxylate <=> 1-(5'-Phosphoribosyl)-5-amino-4-(N-succinocarboxamide)-imidazole. ATP + 1-(5-Phospho-D-ribosyl)-5-amino-4-imidazolecarboxylate + L-Aspartate <=> ADP + Orthophosphate + 1-(5'-Phosphoribosyl)-5-amino-4-(N-succinocarboxamide)-imidazole (R04591, EC 6.3.2.6). Catalysed by phosphoribosylaminoimidazole-succinocarboxamide synthase: ADE1_3 (19249210).
* 1-(5'-Phosphoribosyl)-5-amino-4-(N-succinocarboxamide)-imidazole <=> 1-(5'-Phosphoribosyl)-5-amino-4-imidazolecarboxamide. 1-(5'-Phosphoribosyl)-5-amino-4-(N-succinocarboxamide)-imidazole <=> Fumarate + 1-(5'-Phosphoribosyl)-5-amino-4-imidazolecarboxamide (R04559, EC 4.3.2.2). Catalysed by adenylosuccinate lyase: J3458_005506 (19244631).
* 1-(5'-Phosphoribosyl)-5-amino-4-imidazolecarboxamide <=> 1-(5'-Phosphoribosyl)-5-formamido-4-imidazolecarboxamide. 10-Formyltetrahydrofolate + 1-(5'-Phosphoribosyl)-5-amino-4-imidazolecarboxamide <=> Tetrahydrofolate + 1-(5'-Phosphoribosyl)-5-formamido-4-imidazolecarboxamide (R04560, EC 2.1.2.3). Catalysed by phosphoribosylaminoimidazolecarboxamide formyltransferase / IMP cyclohydrolase: ADE17.
* (2S,3S)-3-Hydroxy-2-methylbutanoyl-CoA <=> 2-Methylbut-2-enoyl-CoA. (2S,3S)-3-Hydroxy-2-methylbutanoyl-CoA <=> 2-Methylbut-2-enoyl-CoA + H2O (R04204, EC 4.2.1.17). Catalysed by enoyl-CoA hydratase: J3458_007151, J3458_019123.
* Homoisocitrate <=> (Z)-But-1-ene-1,2,4-tricarboxylate. Homoisocitrate <=> (Z)-But-1-ene-1,2,4-tricarboxylate + H2O (R04371, EC 4.2.1.36). Catalysed by homoaconitate hydratase: LYS4_3 (19251867), LYS4_1 (19253319).
* Lathosterol <=> 7-Dehydrocholesterol. Lathosterol + 2 Ferrocytochrome b5 + Oxygen + 2 H+ <=> 7-Dehydrocholesterol + 2 Ferricytochrome b5 + 2 H2O (R07215, EC 1.14.19.20). Catalysed by Delta7-sterol 5-desaturase: ERG3_1, ERG3_2.
* 1,7-Dimethylxanthine <=> 1,7-Dimethyluric acid. 1,7-Dimethylxanthine + Oxygen + H2O <=> 1,7-Dimethyluric acid + Hydrogen peroxide (R07977, EC 1.17.3.2). Catalysed by xanthine dehydrogenase/oxidase: J3458_011736 (90963020).
* Very-long-chain (3R)-3-hydroxyacyl-CoA <=> Very-long-chain 3-oxoacyl-CoA. Very-long-chain (3R)-3-hydroxyacyl-CoA + NADP+ <=> Very-long-chain 3-oxoacyl-CoA + NADPH + H+ (R10826, EC 1.1.1.330). Catalysed by 17beta-estradiol 17-dehydrogenase / very-long-chain 3-oxoacyl-CoA reductase: J3458_019144 (19244318), J3458_009358 (19254175).
* Very-long-chain (3R)-3-hydroxyacyl-CoA <=> Very-long-chain trans-2,3-dehydroacyl-CoA. Very-long-chain (3R)-3-hydroxyacyl-CoA <=> Very-long-chain trans-2,3-dehydroacyl-CoA + H2O (R10827, EC 4.2.1.134). Catalysed by very-long-chain (3R)-3-hydroxyacyl-CoA dehydratase: J3458_007198 (19244902).
* Very-long-chain trans-2,3-dehydroacyl-CoA <=> Very-long-chain acyl-CoA. Very-long-chain acyl-CoA + NADP+ <=> Very-long-chain trans-2,3-dehydroacyl-CoA + NADPH + H+ (R10828, EC 1.3.1.93). Catalysed by very-long-chain enoyl-CoA reductase: TSC13_1 (19249956).
* UDP-glucose <=> D-Glucose 1-phosphate. UTP + D-Glucose 1-phosphate <=> Diphosphate + UDP-glucose (R00289, EC 2.7.7.9). Catalysed by UTP--glucose-1-phosphate uridylyltransferase: UGP1_1 (19247305).
* UDP-glucose <=> Amylose. UDP-glucose + Amylose <=> UDP + Amylose (R00292, EC 2.4.1.11). Catalysed by glycogen synthase: GSY1_1 (19250239); glycogenin: GLG2_1 (19252882).
* D-Fructose <=> D-Fructose 6-phosphate. ATP + D-Fructose <=> ADP + D-Fructose 6-phosphate (R00760, EC 2.7.1.1). Catalysed by hexokinase: hxk1_1, NAG5_1, hxk1_3, J3458_019820.
* Sucrose <=> D-Fructose. Sucrose + H2O <=> D-Fructose + D-Glucose (R00801, EC 3.2.1.20, 3.2.1.26). Catalysed by alpha-glucosidase: J3458_014382 (19248836), J3458_018851 (19251777); beta-fructofuranosidase: J3458_013442 (19244531), INV1 (19252477).
* UDP-glucose <=> alpha,alpha'-Trehalose 6-phosphate. UDP-glucose + alpha-D-Glucose 6-phosphate <=> UDP + alpha,alpha'-Trehalose 6-phosphate (R02737, EC 2.4.1.15). Catalysed by trehalose 6-phosphate synthase: TPS1 (19246230); trehalose 6-phosphate synthase/phosphatase: J3458_020691 (19253454), J3458_015308 (19253533).
* alpha,alpha'-Trehalose 6-phosphate <=> alpha,alpha-Trehalose. alpha,alpha'-Trehalose 6-phosphate + H2O <=> alpha,alpha-Trehalose + Orthophosphate (R02778, EC 3.1.3.12). Catalysed by trehalose 6-phosphate synthase/phosphatase: J3458_020691, J3458_015308.
* (S)-3-Methyl-2-oxopentanoic acid + Enzyme N6-(lipoyl)lysine <=> [Dihydrolipoyllysine-residue (2-methylpropanoyl)transferase] S-(2-methylbutanoyl)dihydrolipoyllysine + CO2 (R04225, EC 1.2.4.4). Catalysed by 2-oxoisovalerate dehydrogenase E1 component subunit alpha: J3458_000354 (19247701); 2-oxoisovalerate dehydrogenase E1 component subunit beta: J3458_000611 (19247821).
* Episterol + 2 Ferrocytochrome b5 + Oxygen + 2 H+ <=> 5,7,24(28)-Ergostatrienol + 2 Ferricytochrome b5 + 2 H2O (R07505). Catalysed by Delta7-sterol 5-desaturase: ERG3_1, ERG3_2.
* Enzyme N6-(dihydrolipoyl)lysine + NAD+ <=> Enzyme N6-(lipoyl)lysine + NADH + H+ (R07618, EC 1.8.1.4). Catalysed by dihydrolipoyl dehydrogenase: LPD1_2, LPD1_1.

## Other genes on the map
* J3458_018709 (19244413): pyruvate decarboxylase [K01568; EC 4.1.1.1]
* J3458_020217 (19253344): pyruvate decarboxylase [K01568; EC 4.1.1.1]
* J3458_006828 (90962632): pyruvate decarboxylase [K01568; EC 4.1.1.1]
* J3458_012639 (19248853): trehalose 6-phosphate synthase complex regulatory subunit [K22337]

This pathway is Biosynthesis of secondary metabolites - Metarhizium acridum.
KEGG pathway maw01110

## Modules complete in this genome
* Valine/isoleucine biosynthesis, pyruvate => valine / 2-oxobutanoate => isoleucine (M00019)
* C10-C20 isoprenoid biosynthesis, non-plant eukaryotes (M00367)
* Histidine biosynthesis, PRPP => histidine (M00026)
* Glyoxylate cycle (M00012)
* Ergocalciferol biosynthesis, FPP => ergosterol/ergocalciferol (M00102)
* Threonine biosynthesis, aspartate => homoserine => threonine (M00018)
* C5 isoprenoid biosynthesis, mevalonate pathway (M00095)
* Paspaline biosynthesis, geranylgeranyl-PP + indoleglycerol phosphate => paspaline (M00661)
* Leucine biosynthesis, 2-oxoisovalerate => 2-oxoisocaproate (M00432)
* Heme biosynthesis, animals and fungi, glycine => heme (M00868)
* Chanoclavine aldehyde biosynthesis, tryptophan => chanoclavine-I aldehyde (M00963)
* Ferricrocin biosynthesis, ornithine => ferricrocin (M01070)

## Related pathways
* Glycolysis / Gluconeogenesis; Citrate cycle (TCA cycle); Pentose phosphate pathway; Ascorbate and aldarate metabolism; Cutin, suberine and wax biosynthesis; Steroid biosynthesis; Ubiquinone and other terpenoid-quinone biosynthesis; Arginine biosynthesis; Purine metabolism; Caffeine metabolism; Alanine, aspartate and glutamate metabolism; Glycine, serine and threonine metabolism; Monobactam biosynthesis; Cysteine and methionine metabolism; Valine, leucine and isoleucine degradation; Valine, leucine and isoleucine biosynthesis; Lysine biosynthesis; Carbapenem biosynthesis; Histidine metabolism; Tryptophan metabolism; Phenylalanine, tyrosine and tryptophan biosynthesis; Indole diterpene alkaloid biosynthesis; Phosphonate and phosphinate metabolism; Cyanoamino acid metabolism; Starch and sucrose metabolism; Glycerophospholipid metabolism; alpha-Linolenic acid metabolism; Glyoxylate and dicarboxylate metabolism; Butanoate metabolism; Riboflavin metabolism; Pantothenate and CoA biosynthesis; Porphyrin metabolism; Terpenoid backbone biosynthesis; Indole alkaloid biosynthesis; Carotenoid biosynthesis; Sesquiterpenoid and triterpenoid biosynthesis; Biosynthesis of various plant secondary metabolites; Biosynthesis of siderophore group nonribosomal peptides
